A KEGG organism pathway
Organism: Aureimonas sp. OT7 (Prokaryotes > Bacteria > Alphaproteobacteria > Aureimonas)
Genes are placed on KEGG's reference pathway by orthology. The organism may not use every step.

Reaction sequence 1:
Step 1: D-Fructose 6-phosphate <=> D-Mannose 6-phosphate. D-Mannose 6-phosphate <=> D-Fructose 6-phosphate (R00772, EC 5.3.1.8). Catalysed by mannose-1-phosphate guanylyltransferase / mannose-6-phosphate isomerase: IGS74_14315.
Step 2: D-Mannose 6-phosphate <=> D-Mannose 1-phosphate (R01818, EC 5.4.2.8). Catalysed by phosphomannomutase: IGS74_14310.
Step 3: D-Mannose 1-phosphate => GDP-mannose. GTP + D-Mannose 1-phosphate <=> Diphosphate + GDP-mannose (R00885, EC 2.7.7.13). Catalysed by mannose-1-phosphate guanylyltransferase / mannose-6-phosphate isomerase: IGS74_14315.

Further reactions:
* D-Fructose => D-Fructose 6-phosphate. ATP + D-Fructose <=> ADP + D-Fructose 6-phosphate (R00760, EC 2.7.1.4). Catalysed by fructokinase: IGS74_07425.
* D-Fructose 1,6-bisphosphate => D-Fructose 6-phosphate. D-Fructose 1,6-bisphosphate + H2O <=> D-Fructose 6-phosphate + Orthophosphate (R00762, EC 3.1.3.11). Catalysed by fructose-1,6-bisphosphatase I: IGS74_06975, IGS74_07225; fructose-1,6-bisphosphatase II / sedoheptulose-1,7-bisphosphatase: glpX (IGS74_15195).
* D-Fructose 1,6-bisphosphate <=> D-Glyceraldehyde 3-phosphate. D-Fructose 1,6-bisphosphate <=> Glycerone phosphate + D-Glyceraldehyde 3-phosphate (R01068, EC 4.1.2.13). Catalysed by fructose-bisphosphate aldolase, class II: IGS74_07215, IGS74_12665; fructose-bisphosphate aldolase, class I: IGS74_07385.
* D-Glyceraldehyde 3-phosphate <=> Glycerone phosphate (R01015, EC 5.3.1.1). Catalysed by triosephosphate isomerase (TIM): IGS74_13055.
* D-Fructose 1-phosphate <=> Glycerone phosphate + D-Glyceraldehyde (R02568, EC 4.1.2.13). Catalysed by fructose-bisphosphate aldolase, class II: IGS74_07215, IGS74_12665; fructose-bisphosphate aldolase, class I: IGS74_07385.
* D-Fructose 1-phosphate => D-Fructose 1,6-bisphosphate. ATP + D-Fructose 1-phosphate <=> ADP + D-Fructose 1,6-bisphosphate (R13203, EC 2.7.1.56). Catalysed by 1-phosphofructokinase: IGS74_18680.
* D-Mannose => D-Mannose 6-phosphate. Protein N(pi)-phospho-L-histidine + D-Mannose <=> Protein histidine + D-Mannose 6-phosphate (R02630, EC 2.7.1.191). Catalysed by mannose PTS system EIIA component: IGS74_05290.
* 2-Dehydro-3-deoxy-L-rhamnonate => 2,4-Diketo-3-deoxy-L-fuconate. 2-Dehydro-3-deoxy-L-rhamnonate + NAD+ <=> 2,4-Diketo-3-deoxy-L-fuconate + NADH + H+ (R11339, EC 1.1.1.401). Catalysed by 2-dehydro-3-deoxy-L-rhamnonate dehydrogenase (NAD+): IGS74_14650.
* D-Sorbitol <=> D-Fructose. D-Sorbitol + NAD+ <=> D-Fructose + NADH + H+ (R00875, EC 1.1.1.-). Catalysed by galactitol 2-dehydrogenase / sorbitol dehydrogenase: IGS74_04400.
* D-Allose 6-phosphate <=> D-Allulose 6-phosphate (R09030, EC 5.3.1.6). Catalysed by ribose 5-phosphate isomerase B: rpiB (IGS74_12820).
* L-Fucose => L-Fucono-1,5-lactone. L-Fucose + NAD+ <=> L-Fucono-1,5-lactone + NADH + H+ (R08926, EC 1.1.1.122). Catalysed by D-threo-aldose 1-dehydrogenase: IGS74_03435.
* L-Fucono-1,5-lactone => L-Fuconate. L-Fucono-1,5-lactone + H2O <=> L-Fuconate (R10689, EC 3.1.1.120). Catalysed by L-fucono-1,5-lactonase: IGS74_03430.
* L-Fuconate => 2-Dehydro-3-deoxy-L-fuconate. L-Fuconate <=> 2-Dehydro-3-deoxy-L-fuconate + H2O (R03688, EC 4.2.1.68). Catalysed by L-fuconate dehydratase: IGS74_07175.
* 2-Dehydro-3-deoxy-L-fuconate => 2,4-Diketo-3-deoxy-L-fuconate. 2-Dehydro-3-deoxy-L-fuconate + NAD+ <=> 2,4-Diketo-3-deoxy-L-fuconate + NADH + H+ (R10690, EC 1.1.1.434). Catalysed by 2-dehydro-3-deoxy-L-fuconate 4-dehydrogenase: IGS74_18665.
* alpha-L-Fucopyranose <=> beta-L-Fucopyranose (R10764, EC 5.1.3.29). Catalysed by L-fucose mutarotase: IGS74_11860.

This pathway is Fructose and mannose metabolism - Aureimonas sp. OT7.
KEGG pathway aala00051
Class: Metabolism > Carbohydrate metabolism

Modules complete in this genome:
* GDP-Man biosynthesis, Fru-6P => GDP-Man (M01000)
